Valine, leucine, and isoleucine metabolism in Moraxella catarrhalis 103P14B1
Subsystem of AGORA2 Moraxella catarrhalis 103P14B1, a genome-scale metabolic model of Moraxella catarrhalis 103P14B1, version 2.01. It holds 28 reactions and 21 genes.
Reactions are grouped by the subsystem they have in other AGORA2 strains.

1. (R)-2,3-Dihydroxy-3-methylpentanoate:NADP+ oxidoreductase, EC 1.1.1.86
   (R)-2,3-Dihydroxy-3-methylpentanoate + NADP+ <=> (R)-3-Hydroxy-3-methyl-2-oxopentanoate + H+ + NADPH  (cytoplasm)
   Genes: E9K_RS01855 or ilvC [WP_003656936.1] or ilvC [WP_003656936.1] or E9K_RS01855

2. (S)-2-Aceto-2-hydroxybutanoate isomerase, EC 1.1.1.86, 5.4.99.3
   (S)-2-Aceto-2-hydroxybutanoate <=> (R)-3-Hydroxy-3-methyl-2-oxopentanoate  (cytoplasm)
   Genes: ilvC [WP_003656936.1] or E9K_RS01855 or ilvC [WP_003656936.1] or E9K_RS01855

3. acyl-CoA dehydrogenase (Isobutiryl-CoA), EC 1.3.8.1
   2 isobutyryl-CoA(4-) + O2 => 2 2-Methylprop-2-enoyl-CoA + 2 H2O  (cytoplasm)
   Genes: E9K_RS07165

4. L-2-aminohexanedioate:L-cysteine:L-valine ligase (AMP-forming, valine-inverting)
   L-2-aminoadipate(1-) + 3 ATP + L-cysteine + H2O + L-valine <=> 3 AMP + delta(L-2-Aminoadipyl)-L-cysteinyl-D-valine + 3 H+ + 3 Diphosphate  (cytoplasm)
   Genes: WP_003656454.1

5. dihydroxy-acid dehydratase (2,3-dihydroxy-3-methylbutanoate), EC 4.2.1.9
   (R)-2,3-Dihydroxy-3-methylbutanoate => 3-methyl-2-oxobutanoate + H2O  (cytoplasm)
   Genes: 857579.3.188.peg

6. 3-methyl-2-oxobutanoate synthase, EC 2.3.3.13, 4.1.3.12
   3-Carboxy-3-hydroxy-4-methylpentanoate + CoA + H+ <=> 3-methyl-2-oxobutanoate + Acetyl-CoA + H2O  (cytoplasm)
   Genes: 857579.3.1810.peg

7. Valine Transaminase, EC 2.6.1.42, 2.6.1.6
   2-Oxoglutarate + L-valine <=> 3-methyl-2-oxobutanoate + L-glutamate  (cytoplasm)
   Genes: 857579.3.1687_18.peg

8. Valine-pyruvate aminotransferase, reversible, EC 2.6.1.66
   Pyruvate + L-valine <=> 3-methyl-2-oxobutanoate + L-alanine  (cytoplasm)
   Genes: 857579.3.1627.peg

9. Isoleucine Transaminase, EC 2.6.1.42
   2-Oxoglutarate + L-isoleucine <=> 3-methyl-2-oxopentanoate + L-glutamate  (cytoplasm)
   Genes: 857579.3.1687_18.peg

10. 2-oxoisovalerate dehydrogenase (acylating; 3-methyl-2-oxopentanoate), EC 1.2.1.25
   3-methyl-2-oxopentanoate + CoA + NAD+ => 2-methylbutanoyl-CoA(4-) + CO2 + NADH  (cytoplasm)

11. (S)-2-methylbutanoyl-CoA:oxygen 2,3-oxidoreductase, EC 1.3.8.1
   2 2-methylbutanoyl-CoA(4-) + O2 => 2 2-methylcrotonoyl-CoA(4-) + 2 H2O  (cytoplasm)
   Genes: E9K_RS07165

12. Leucine Transaminase, EC 2.6.1.42, 2.6.1.6, 2.6.1.67
   2-Oxoglutarate + L-leucine <=> 4-methyl-2-oxopentanoate + L-glutamate  (cytoplasm)
   Genes: 857579.3.1687_18.peg

13. 2-oxoisovalerate dehydrogenase (acylating; 4-methyl-2-oxopentaoate), EC 1.2.1.25
   4-methyl-2-oxopentanoate + CoA + NAD+ <=> CO2 + Isovaleryl-CoA + NADH  (cytoplasm)

14. Dihydroxy-acid dehydratase (2,3-dihydroxy-3-methylpentanoate), EC 4.2.1.9
   (R)-2,3-Dihydroxy-3-methylpentanoate => 3-methyl-2-oxopentanoate + H2O  (cytoplasm)
   Genes: 857579.3.188.peg

15. 3 hydroxyisobutyrate dehydrogenase, EC 1.1.1.31
   3-hydroxy-2-methylpropanoate + NAD+ => 2-methyl-3-oxopropanoate + H+ + NADH  (cytoplasm)
   Genes: E9K_RS02100

16. (2R,3S)-3-methylmalate:NAD+ oxidoreductase
   D-erythro-3-Methylmalate + NAD+ => 2-Oxobutanoate + CO2 + NADH  (cytoplasm)
   Genes: 857579.3.1126.peg

17. (S)-2-Aceto-2-hydroxybutanoate pyruvate-lyase (carboxylating), EC 2.2.1.6
   2-Oxobutanoate + Hydroxy ethyl Thiamin diphosphate <=> (S)-2-Aceto-2-hydroxybutanoate + Thiamine diphosphate  (cytoplasm)
   Genes: 857579.3.421_6.peg or 857579.3.422_7.peg

18. pyruvatethiamin diphosphate acetaldehydetransferase, EC 2.2.1.6
   H+ + Pyruvate + Thiamine diphosphate => CO2 + Hydroxy ethyl Thiamin diphosphate  (cytoplasm)
   Genes: ((ilvN [WP_003656937.1] or E9K_RS01850) and E9K_RS01845) or E9K_RS08025

19. 2-Acetolactate pyruvate-lyase (carboxylating), EC 2.2.1.6
   (S)-2-Acetolactate + Thiamine diphosphate <=> Hydroxy ethyl Thiamin diphosphate + Pyruvate  (cytoplasm)
   Genes: 857579.3.421_6.peg or 857579.3.422_7.peg

20. Lipoamide synthase, EC 1.2.4.1
   S-Acetyldihydrolipoamide + Thiamine diphosphate => Hydroxy ethyl Thiamin diphosphate + lipoamide  (cytoplasm)
   Genes: E9K_RS08025

21. 3-isopropylmalate dehydrogenase (EC 1.1.1.85)
   3-Carboxy-2-hydroxy-4-methylpentanoate + NAD+ <=> 3-Carboxy-4-methyl-2-oxopentanoate + H+ + NADH  (cytoplasm)
   Genes: 857579.3.1126.peg

22. 2-Oxo-4-methyl-3-carboxypentanoate decarboxylation, EC 1.1.1.85
   3-Carboxy-4-methyl-2-oxopentanoate + H+ => 4-methyl-2-oxopentanoate + CO2  (cytoplasm)

23. 3-isopropylmalate dehydratase, EC 4.2.1.33
   3-Carboxy-2-hydroxy-4-methylpentanoate <=> 2-Isopropylmaleate + H2O  (cytoplasm)
   Genes: 857579.3.1122_15.peg or 857579.3.1123_16.peg

24. 2-isopropylmalate hydratase, EC 4.2.1.33
   2-Isopropylmaleate + H2O <=> 3-Carboxy-3-hydroxy-4-methylpentanoate  (cytoplasm)
   Genes: 857579.3.1122_15.peg or 857579.3.1123_16.peg

25. ketol-acid reductoisomerase (2,3-dihydroxy-3-methylbutanoate), EC 1.1.1.86
   (R)-2,3-Dihydroxy-3-methylbutanoate + NADP+ <=> (S)-2-Acetolactate + H+ + NADPH  (cytoplasm)
   Genes: E9K_RS01855 or ilvC [WP_003656936.1] or E9K_RS01855 or ilvC [WP_003656936.1]

26. 2-Methylacetyl-CoA thiolase, EC 2.3.1.16
   2-methylacetoacetyl-CoA(4-) + CoA => Acetyl-CoA + Propanoyl-CoA  (cytoplasm)
   Genes: E9K_RS02105

27. (2R,3S)-2-methylmalyl-CoA hydro-lyase (2-methylfumaryl-CoA-forming)
   L-erythro-3-Methylmalyl-CoA <=> H2O + H+ + Mesaconyl-CoA  (cytoplasm)
   Genes: E9K_RS09360 or E9K_RS02100

28. 3-oxoacid CoA-transferase (Succinyl-CoA: acetoacetate), EC 2.8.3.5
   Acetoacetate + Succinyl-CoA <=> Acetoacetyl-CoA + Succinate  (cytoplasm)
   Genes: E9K_RS09140